# Cardiolipin Biosynthesis CL(a-13:0/i-16:0/i-17:0/i-14:0)[rac] (PW540496)

Organism: Mus musculus
Category: Metabolic
Propagated by homology from PW455974

## Description
Cardiolipin (CL) is an important component of the inner mitochondrial membrane where it constitutes about 20% of the total lipid composition. It is essential for the optimal function of numerous enzymes that are involved in mitochondrial energy metabolism (Wikipedia). Cardiolipin biosynthesis occurs mainly in the mitochondria, but there also exists an alternative synthesis route for CDP-diacylglycerol that takes place in the endoplasmic reticulum. This second route may supplement this pathway. All membrane-localized enzymes are coloured dark green in the image. First, dihydroxyacetone phosphate (or glycerone phosphate) from glycolysis is used by the cytosolic enzyme glycerol-3-phosphate dehydrogenase [NAD(+)] to synthesize sn-glycerol 3-phosphate. Second, the mitochondrial outer membrane enzyme glycerol-3-phosphate acyltransferase esterifies an acyl-group to the sn-1 position of sn-glycerol 3-phosphate to form 1-acyl-sn-glycerol 3-phosphate (lysophosphatidic acid or LPA). Third, the enzyme 1-acyl-sn-glycerol-3-phosphate acyltransferase converts LPA into phosphatidic acid (PA or 1,2-diacyl-sn-glycerol 3-phosphate) by esterifying an acyl-group to the sn-2 position of the glycerol backbone. PA is then transferred to the inner mitochondrial membrane to continue cardiolipin synthesis. Fourth, magnesium-dependent phosphatidate cytidylyltransferase catalyzes the conversion of PA into CDP-diacylglycerol. Fifth, CDP-diacylglycerol--glycerol-3-phosphate 3-phosphatidyltransferase synthesizes phosphatidylglycerophosphate (PGP). Sixth, phosphatidylglycerophosphatase and protein-tyrosine phosphatase dephosphorylates PGP to form phosphatidylglycerol (PG). Last, cardiolipin synthase catalyzes the synthesis of cardiolipin by transferring a phosphatidyl group from a second CDP-diacylglycerol to PG. It requires a divalent metal cation cofactor.

## Reactions among these elements
1. Dihydroxyacetone phosphate + NADH => Glycerol 3-phosphate + NAD; catalyst: Glycerol-3-phosphate dehydrogenase [NAD(+)], cytoplasmic (Gpd1)
2. Anteisotridecanoyl-CoA + Glycerol 3-phosphate => Coenzyme A + LysoPA(a-13:0/0:0); catalyst: Glycerol-3-phosphate acyltransferase
3. LysoPA(a-13:0/0:0) + Isohexadecanoyl-CoA => PA(a-13:0/i-16:0) + Coenzyme A; catalyst: 1-Acyl-sn-glycerol-3-phosphate acyltransferase epsilon
4. Cytidine triphosphate + PA(a-13:0/i-16:0) => Pyrophosphate + CDP-DG(a-13:0/i-16:0); catalyst: Phosphatidate cytidylyltransferase 2
5. CDP-DG(a-13:0/i-16:0) + Glycerol 3-phosphate => PGP(a-13:0/i-16:0) + Cytidine monophosphate; catalyst: CDP-diacylglycerol--glycerol-3-phosphate 3-phosphatidyltransferase, mitochondrial

## Proteins
Glycerol-3-phosphate dehydrogenase [NAD(+)], cytoplasmic (Gpd1, P13707); Glycerol-3-phosphate dehydrogenase [NAD(+)], cytoplasmic (Gpd1, Q5DTS5); 1-Acyl-sn-glycerol-3-phosphate acyltransferase epsilon (Agpat5, Q9D1E8); 1-acyl-sn-glycerol-3-phosphate acyltransferase epsilon (Agpat5, Q8CGN6); Phosphatidate cytidylyltransferase 2 (Cds2, Q99L43); Phosphatidate cytidylyltransferase 2 (Cds2, Q6NSU1); CDP-diacylglycerol--glycerol-3-phosphate 3-phosphatidyltransferase, mitochondrial (Pgs1, Q8BHF7); CDP-diacylglycerol--glycerol-3-phosphate 3-phosphatidyltransferase, mitochondrial (Pgs1, Q8R4R7); Phosphatidylglycerophosphatase and protein-tyrosine phosphatase 1 (Ptpmt1, Q66GT5); Phosphatidylglycerophosphatase and protein-tyrosine phosphatase 1 (Ptpmt1, Q9D622); Glycerol-3-phosphate acyltransferase; Cardiolipin synthase

## Genes in the diagram
Gpam, Crls1

## Metabolites
Anteisotridecanoyl-CoA; CDP-DG(a-13:0/i-16:0); CDP-DG(i-17:0/i-14:0); Coenzyme A; Cytidine monophosphate; Cytidine triphosphate; Dihydroxyacetone phosphate; Glycerol 3-phosphate; Hydrogen Ion; Isohexadecanoyl-CoA; LysoPA(a-13:0/0:0); NAD; NADH; PA(a-13:0/i-16:0); PG(16:0/16:0); PGP(a-13:0/i-16:0); Phosphate; Pyrophosphate; Water